KBase model GCF_000024905.1: Fructose and mannose metabolism
Organism: Thermanaerovibrio acidaminovorans DSM 6589
5 reactions and 6 genes.
The model file names no subsystems; reactions are grouped by the subsystem or pathway that their identifiers have in BiGG, VMH, KEGG or MetaCyc, so a group may be only a fragment of its pathway.

1. ATP:D-fructose-1-phosphate 6-phosphotransferase, EC 2.7.1.56
   ATP + D-fructose-1-phosphate <-> ADP + H+ + D-fructose-1,6-bisphosphate  (cytosol)
   Genes: Taci_1715 and Taci_0824
   KEGG R02071

2. GDP-L-fucose:NADP+ 4-oxidoreductase (3,5-epimerizing), EC 1.1.1.271
   NADP + GDP-L-fucose <-> NADPH + H+ + GDP-4-dehydro-D-rhamnose  (cytosol)
   Genes: Taci_0018
   KEGG R05692

3. D-Mannose 6-phosphate 1,6-phosphomutase, EC 5.4.2.8
   D-mannose-6-phosphate <-> D-Mannose1-phosphate  (cytosol)
   Genes: Taci_0468
   KEGG R01818

4. GDP:D-mannose-1-phosphate guanylyltransferase, EC 2.7.7.22
   GDP + D-Mannose1-phosphate <-> Phosphate + GDP-mannose  (cytosol)
   Genes: Taci_0016
   KEGG R00883

5. GDP-mannose 4,6-hydro-lyase (GDP-4-dehydro-6-deoxy-D-mannose-forming), EC 4.2.1.47
   GDP-mannose -> H2O + GDP-4-dehydro-D-rhamnose  (cytosol)
   Genes: Taci_0017
   KEGG R00888

Genes: Taci_0017, Taci_1715, Taci_0824, Taci_0016, Taci_0018, Taci_0468